# Cysteine and methionine metabolism - Cyanobacterium endosymbiont of Epithemia clementina
KEGG pathway ceec00270
Organism: Cyanobacterium endosymbiont of Epithemia clementina (Prokaryotes > Bacteria > Cyanobacteriota > unclassified Cyanobacteria)
The steps and any description are KEGG's general ones. This genome's genes are matched to them by orthology.
Only part of this genome's gene assignments is listed here.
Class: Metabolism > Amino acid metabolism

[Cysteine biosynthesis, serine => cysteine (module M00021, complete in this genome)]
Step 1: L-Serine <=> O-Acetyl-L-serine. L-Serine + Acetyl-CoA <=> O-Acetyl-L-serine + CoA (R00586, EC 2.3.1.30). Catalysed by serine O-acetyltransferase: cysE (P3F56_07505).
Step 2: O-Acetyl-L-serine + Hydrogen sulfide => L-Cysteine. O-Acetyl-L-serine + Hydrogen sulfide <=> L-Cysteine + Acetate (R00897, EC 2.5.1.47). Catalysed by cysteine synthase: P3F56_07020.

[Methionine biosynthesis, aspartate => homoserine => methionine (module M00017, partly present)]
Step 1: L-Aspartate => 4-Phospho-L-aspartate. ATP + L-Aspartate <=> ADP + 4-Phospho-L-aspartate (R00480, EC 2.7.2.4). Catalysed by aspartate kinase: P3F56_08140.
Step 2: 4-Phospho-L-aspartate => L-Aspartate 4-semialdehyde. L-Aspartate 4-semialdehyde + Orthophosphate + NADP+ <=> 4-Phospho-L-aspartate + NADPH + H+ (R02291, EC 1.2.1.11). Catalysed by aspartate-semialdehyde dehydrogenase: P3F56_03405.
Step 3: L-Aspartate 4-semialdehyde <=> L-Homoserine. L-Homoserine + NAD+ <=> L-Aspartate 4-semialdehyde + NADH + H+ (R01773, EC 1.1.1.3). Catalysed by homoserine dehydrogenase: P3F56_04955. Alternatively: L-Homoserine + NADP+ <=> L-Aspartate 4-semialdehyde + NADPH + H+ (R01775, EC 1.1.1.3). Catalysed by homoserine dehydrogenase: P3F56_04955.
Step 4: L-Homoserine <=> O-Succinyl-L-homoserine. Reaction R01777.
Step 5: O-Succinyl-L-homoserine => L-Cystathionine. Reaction R03260.
Step 6: From the product of step 3: L-Homoserine => O-Phospho-L-homoserine. ATP + L-Homoserine <=> ADP + O-Phospho-L-homoserine (R01771, EC 2.7.1.39). Catalysed by homoserine kinase: thrB (P3F56_02015).
Step 7: O-Phospho-L-homoserine => L-Cystathionine. Reaction R13363.
Step 8: L-Cystathionine => L-Homocysteine. Reaction R01286.
Step 9: L-Homocysteine => L-Methionine. 5-Methyltetrahydrofolate + L-Homocysteine <=> Tetrahydrofolate + L-Methionine (R00946, EC 2.1.1.13). Catalysed by 5-methyltetrahydrofolate--homocysteine methyltransferase: metH (P3F56_01830).

[Methionine degradation (module M00035, partly present)]
Step 1: L-Methionine => S-Adenosyl-L-methionine. Orthophosphate + Diphosphate + S-Adenosyl-L-methionine <=> ATP + L-Methionine + H2O (R00177, EC 2.5.1.6). Catalysed by S-adenosylmethionine synthetase: metK (P3F56_07010).
Step 2: S-Adenosyl-L-methionine => S-Adenosyl-L-homocysteine. Reaction R04858.
Step 3: S-Adenosyl-L-homocysteine => L-Homocysteine. S-Adenosyl-L-homocysteine + H2O <=> Adenosine + L-Homocysteine (R00192, EC 3.13.2.1). Catalysed by adenosylhomocysteinase: ahcY (P3F56_00775).
Step 4: L-Serine + L-Homocysteine => L-Cystathionine. Reaction R01290.

[Further reactions]
S-Adenosyl-L-methionine => S-Adenosylmethioninamine. S-Adenosyl-L-methionine + H+ <=> S-Adenosylmethioninamine + CO2 (R00178, EC 4.1.1.50). Catalysed by S-adenosylmethionine decarboxylase: speD (P3F56_01335).
5'-Methylthioadenosine => S-Methyl-5-thio-D-ribose 1-phosphate. 5'-Methylthioadenosine + Orthophosphate <=> Adenine + S-Methyl-5-thio-D-ribose 1-phosphate (R01402, EC 2.4.2.28). Catalysed by purine-nucleoside/S-methyl-5'-thioadenosine phosphorylase / adenosine deaminase: pgeF (P3F56_06865).
S-Methyl-5-thio-D-ribose 1-phosphate <=> S-Methyl-5-thio-D-ribulose 1-phosphate (R04420, EC 5.3.1.23). Catalysed by methylthioribose-1-phosphate isomerase: mtnA (P3F56_02810).
3-Sulfino-L-alanine => 3-Sulfinylpyruvate. 3-Sulfino-L-alanine + 2-Oxoglutarate <=> 3-Sulfinylpyruvate + L-Glutamate (R02619, EC 2.6.1.1). Catalysed by aspartate aminotransferase: P3F56_03765.
L-Cysteine <=> Mercaptopyruvate. L-Cysteine + 2-Oxoglutarate <=> Mercaptopyruvate + Glutamate (R00896, EC 2.6.1.1). Catalysed by aspartate aminotransferase: P3F56_03765.
L-Cysteate <=> 3-Sulfopyruvate. L-Cysteate + 2-Oxoglutarate <=> 3-Sulfopyruvate + L-Glutamate (R02433, EC 2.6.1.1). Catalysed by aspartate aminotransferase: P3F56_03765.
3-Phosphonooxypyruvate <=> 3-Phospho-D-glycerate. 3-Phospho-D-glycerate + NAD+ <=> 3-Phosphonooxypyruvate + NADH + H+ (R01513, EC 1.1.1.95). Catalysed by D-3-phosphoglycerate dehydrogenase / 2-oxoglutarate reductase: serA (P3F56_06505).
O-Phospho-L-serine => L-Cysteine. O-Phospho-L-serine + Hydrogen sulfide <=> L-Cysteine + Orthophosphate (R07274, EC 2.5.1.47). Catalysed by cysteine synthase: P3F56_07020.

[Modules complete in this genome]
Cysteine biosynthesis, serine => cysteine (M00021)
